Cardiolipin Biosynthesis CL(8:0/10:0/i-18:0/19:0) (SMP0670681)

Organism: Rattus norvegicus
Category: Metabolite Pathway / Metabolic
Propagated by homology from SMP0228485

Summary:
Cardiolipin (CL) is an important component of the inner mitochondrial membrane where it constitutes about 20% of the total lipid composition. It is essential for the optimal function of numerous enzymes that are involved in mitochondrial energy metabolism (Wikipedia). Cardiolipin biosynthesis occurs mainly in the mitochondria, but there also exists an alternative synthesis route for CDP-diacylglycerol that takes place in the endoplasmic reticulum. This second route may supplement this pathway. All membrane-localized enzymes are coloured dark green in the image. First, dihydroxyacetone phosphate (or glycerone phosphate) from glycolysis is used by the cytosolic enzyme glycerol-3-phosphate dehydrogenase [NAD(+)] to synthesize sn-glycerol 3-phosphate. Second, the mitochondrial outer membrane enzyme glycerol-3-phosphate acyltransferase esterifies an acyl-group to the sn-1 position of sn-glycerol 3-phosphate to form 1-acyl-sn-glycerol 3-phosphate (lysophosphatidic acid or LPA). Third, the enzyme 1-acyl-sn-glycerol-3-phosphate acyltransferase converts LPA into phosphatidic acid (PA or 1,2-diacyl-sn-glycerol 3-phosphate) by esterifying an acyl-group to the sn-2 position of the glycerol backbone. PA is then transferred to the inner mitochondrial membrane to continue cardiolipin synthesis. Fourth, magnesium-dependent phosphatidate cytidylyltransferase catalyzes the conversion of PA into CDP-diacylglycerol. Fifth, CDP-diacylglycerol--glycerol-3-phosphate 3-phosphatidyltransferase synthesizes phosphatidylglycerophosphate (PGP). Sixth, phosphatidylglycerophosphatase and protein-tyrosine phosphatase dephosphorylates PGP to form phosphatidylglycerol (PG). Last, cardiolipin synthase catalyzes the synthesis of cardiolipin by transferring a phosphatidyl group from a second CDP-diacylglycerol to PG. It requires a divalent metal cation cofactor.

References:
PMID 15057822, PMID 22673903, PMID 15489334, PMID 15632090